Exchange and demand reactions in an organism or community that the file does not name
Subsystem of AAA027E14_SEED_model (celawson87/reverseEcology), a genome-scale metabolic model of an organism or community that the file does not name. It holds 39 reactions.

Boundary reactions, extracellular_0, both ways: met-L-ala-L; Ala-Leu; Thyminose; Gly-Cys; Gly-Tyr; Spermidine; K+; Cys-Gly; ala-L-glu-L; gly-asp-L; Ala-His; Gly-Leu; D-Ribose; ala-L-asp-L; Ala-Gln; NH3; Fe2+; Cl-; gly-glu-L; Gly-Gln; gly-asn-L; Cd2+; Hg2+; Sulfate; L-alanylglycine; Gly-Met; Cu2+; Pb; Gly-Phe; Urea; Putrescine; ala-L-Thr-L; gly-pro-L; Mg; fe3; H2O; CO2; O2.

Boundary reactions, cytosol_0, both ways: Biomass.